Metabolite Repair in an organism or community that the file does not name
Subsystem of NP_bin_56_pep (JianfengLiu1/Biohydrogen_GEMs_iMeta), a genome-scale metabolic model of an organism or community that the file does not name. It holds 8 reactions and 1 gene.
The model file names no subsystems; reactions are grouped by the subsystem or pathway that their identifiers have in BiGG, VMH, KEGG or MetaCyc, so a group may be only a fragment of its pathway.

reaction | equation | compartment | EC | gene rule | PMID
NADHHR: NADH hydratase | H2O + Nicotinamide adenine dinucleotide - reduced => (R)-NADHX | cytosol | - | none (spontaneous) | -
NADHXE: NADHX epimerase | Adenosine 5'-(3-{5-[(2S)-5-carbamoyl-2-hydroxy-3,4-dihydropyridin-1-yl]-5-deoxy-?-D-ribofuranosyl} dihydrogen diphosphate) <=> (R)-NADHX | cytosol | - | NP_bin_56_GM000653 | -
NADHHS: NADH hydratase | H2O + Nicotinamide adenine dinucleotide - reduced => Adenosine 5'-(3-{5-[(2S)-5-carbamoyl-2-hydroxy-3,4-dihydropyridin-1-yl]-5-deoxy-?-D-ribofuranosyl} dihydrogen diphosphate) | cytosol | - | none (spontaneous) | -
NADHXD: NADHX dehydratase | ADP + Adenosine 5'-(3-{5-[(2S)-5-carbamoyl-2-hydroxy-3,4-dihydropyridin-1-yl]-5-deoxy-?-D-ribofuranosyl} dihydrogen diphosphate) => AMP + H+ + Nicotinamide adenine dinucleotide - reduced + Phosphate | cytosol | - | NP_bin_56_GM000653 | -
NADPHHR: NADPH hydratase | H2O + Nicotinamide adenine dinucleotide phosphate - reduced => (R)-NADPHX | cytosol | - | none (spontaneous) | -
NADPHXE: NADPHX epimerase | (R)-NADPHX <=> (S)-NADPHX | cytosol | - | NP_bin_56_GM000653 | -
NADPHXD: NADPHX dehydratase | ADP + (S)-NADPHX => AMP + H+ + Nicotinamide adenine dinucleotide phosphate - reduced + Phosphate | cytosol | - | NP_bin_56_GM000653 | -
NADPHHS: NADPH hydratase | H2O + Nicotinamide adenine dinucleotide phosphate - reduced => (S)-NADPHX | cytosol | - | none (spontaneous) | -